Pentose and glucuronate interconversions in Bifidobacterium longum DJO10A
Subsystem of AGORA2 Bifidobacterium longum DJO10A, a genome-scale metabolic model of Bifidobacterium longum DJO10A, version 2.01. It holds 5 reactions and 5 genes.

reaction | equation | compartment | EC | gene rule | PMID
L-arabinitol:NADP oxidoreductase | L-arabinitol + Nicotinamide adenine dinucleotide phosphate <-> L-arabinose + proton + Nicotinamide adenine dinucleotide phosphate - reduced | cytosol | 1.1.1.21 | 6666666.58915.peg.1924 | -
L-arabinose isomerase | L-arabinose <-> L-Ribulose | cytosol | 5.3.1.4 | 6666666.58915.peg.1057 | -
L-ribulose-5-phosphate 3-epimerase | L-Ribulose 5-phosphate <-> L-Xylulose 5-phosphate | cytosol | 5.1.3.22, 5.-.-.- | 6666666.58915.peg.505 | -
L-ribulose-phosphate 4-epimerase | L-Ribulose 5-phosphate <-> D-xylulose 5-phosphate(2-) | cytosol | 5.1.3.4 | 6666666.58915.peg.1058 | -
xylose isomerase | aldehydo-D-xylose <-> D-xylulose | cytosol | 5.3.1.5 | 6666666.58915.peg.1929 | -